Ubiquinone and other terpenoid-quinone biosynthesis in Microcystis aeruginosa PCC 9443
Subsystem of Microcystis_aeruginosa_PCC_9443_net_KBase_model (jackmeersman/ComputationalBiologyResearch), a genome-scale metabolic model of Microcystis aeruginosa PCC 9443. It holds 17 reactions and 20 genes.
The model file names no subsystems; reactions are grouped by the subsystem or pathway that their identifiers have in BiGG, VMH, KEGG or MetaCyc, so a group may be only a fragment of its pathway.

1. rxn04673 (rxn04673_c0), EC 2.5.1.-
   1-4-Dihydroxy-2-naphthoate + Phytyl diphosphate → CO2 + PPi + 2 H+ + Demethylphylloquinone  (cytosol_0)
   Genes: kb|g.24952.CDS.2664

2. rxn04674 (rxn04674_c0), EC 2.1.1.163
   S-Adenosyl-L-methionine + Demethylphylloquinone → S-Adenosyl-homocysteine + H+ + Vitamin K1  (cytosol_0)
   Genes: ((kb|g.24952.CDS.2433)) or ((kb|g.24952.CDS.2433))

3. rxn03397_c0, EC 2.1.1.201
   S-Adenosyl-L-methionine + 2-Octaprenyl-6-methoxy-1,4-benzoquinone → S-Adenosyl-homocysteine + H+ + 2-Octaprenyl-3-methyl-6-methoxy-1,4-benzoquinone  (cytosol_0)
   Genes: kb|g.24952.CDS.2433

4. 2 Octaprenyl 3 methyl 6 methoxy 1 4 benzoquinone NADPH2 oxygen oxidoreductase (rxn04139_c0), EC 1.14.13.-
   H+ + NADPH + O2 + 2-Octaprenyl-3-methyl-6-methoxy-1,4-benzoquinone → 2-Octaprenyl-3-methyl-5-hydroxy-6-methoxy-1,4-benzoquinone + H2O + NADP  (cytosol_0)
   Genes: unknown gene

5. 3-demethylubiquinone-9 3-o-methyltransferase (rxn11946_c0), EC 2.1.1.64
   S-Adenosyl-L-methionine + 2-Octaprenyl-3-methyl-5-hydroxy-6-methoxy-1,4-benzoquinone → H+ + Ubiquinone-8 + S-Adenosyl-homocysteine  (cytosol_0)
   Genes: unknown gene

6. L-Tyrosine:2-oxoglutarate aminotransferase (rxn00527_c0), EC 2.6.1.1, 2.6.1.5, 2.6.1.57
   2-Oxoglutarate + L-Tyrosine ⇌ L-Glutamate + p-hydroxyphenylpyruvate  (cytosol_0)
   Genes: ((kb|g.24952.CDS.4694 or kb|g.24952.CDS.1082 or kb|g.24952.CDS.740 or kb|g.24952.CDS.730)) or ((kb|g.24952.CDS.2642))

7. 4 Hydroxyphenylpyruvate oxygen oxidoreductase hydroxylating decarboxylating (rxn01827_c0), EC 1.13.11.27
   O2 + p-hydroxyphenylpyruvate ⇌ CO2 + Homogentisate  (cytosol_0)
   Genes: ((kb|g.24952.CDS.3292)) or ((kb|g.24952.CDS.3292))

8. Chorismate hydroxymutase (rxn01258_c0), EC 5.4.4.2, 5.4.99.6
   Chorismate ⇌ Isochorismate  (cytosol_0)
   Genes: ((kb|g.24952.CDS.4836)) or ((kb|g.24952.CDS.4836)) or ((kb|g.24952.CDS.4836))

9. 2 succinyl 5 enolpyruvyl 6 hydroxy 3 cyclohexene 1 carboxylate synthase (rxn11702_c0), EC 2.2.1.9
   2-Oxoglutarate + H+ + Isochorismate → CO2 + 2-Succinyl-5-enolpyruvyl-6-hydroxy-3-cyclohexene-1-carboxylate  (cytosol_0)
   Genes: kb|g.24952.CDS.5215

10. 2-succinyl-6-hydroxy-2,4-cyclohexadiene-1-carboxylate synthase (rxn11703_c0), EC 4.2.99.20
   2-Succinyl-5-enolpyruvyl-6-hydroxy-3-cyclohexene-1-carboxylate → Pyruvate + SHCHC  (cytosol_0)
   Genes: unknown gene

11. 1R 6R 6 hydroxy 2 succinylcyclohexa 2 4 diene 1 carboxylate hydrolyase 2 succinylbenzoate forming (rxn02832_c0), EC 4.2.1.113
   SHCHC → H2O + Succinylbenzoate  (cytosol_0)
   Genes: kb|g.24952.CDS.442

12. O-Succinylbenzoate:CoA ligase (AMP-forming) (rxn02831_c0), EC 6.2.1.26
   ATP + CoA + Succinylbenzoate → PPi + AMP + H+ + Succinylbenzoyl-CoA  (cytosol_0)
   Genes: kb|g.24952.CDS.490

13. 4 2 carboxyphenyl 4 oxobutanoyl CoA dehydratase cyclizing (rxn05024_c0), EC 4.1.3.36
   H+ + Succinylbenzoyl-CoA → H2O + 1,4-Dihydroxy-2-naphthoyl-CoA  (cytosol_0)
   Genes: ((kb|g.24952.CDS.3381)) or ((kb|g.24952.CDS.2558))

14. all trans octaprenyl diphosphate 4 hydroxybenzoate 3 octaprenyltransferase (rxn03893_c0), EC 2.5.1.-, 2.5.1.39
   Farnesylfarnesylgeraniol + 4-Hydroxybenzoate → H+ + PPi + 3-Octaprenyl-4-hydroxybenzoate  (cytosol_0)
   Genes: unknown gene

15. 3 octaprenyl 4 hydroxybenzoate carboxy lyase (rxn03393_c0), EC 4.1.1.-
   H+ + 3-Octaprenyl-4-hydroxybenzoate → CO2 + 2-Octaprenylphenol  (cytosol_0)
   Genes: ((kb|g.24952.CDS.3102)) or ((kb|g.24952.CDS.4721))

16. rxn03394 (rxn03394_c0), EC 1.14.13.-
   NADPH + O2 + H+ + 2-Octaprenylphenol → H2O + NADP + 2-Octaprenyl-6-hydroxyphenol  (cytosol_0)
   Genes: kb|g.24952.CDS.5084 or kb|g.24952.CDS.1894 or kb|g.24952.CDS.3269 or kb|g.24952.CDS.3042

17. S adenosyl L methionine 3 all trans octaprenylbenzene 1 2 diol 2 O methyltransferase (rxn03395_c0), EC 2.1.1.222
   S-Adenosyl-L-methionine + 2-Octaprenyl-6-hydroxyphenol → 2-Octaprenyl-6-methoxyphenol + H+ + S-Adenosyl-homocysteine  (cytosol_0)
   Genes: unknown gene

Genes: kb|g.24952.CDS.2664, kb|g.24952.CDS.2433, kb|g.24952.CDS.4694, kb|g.24952.CDS.1082, kb|g.24952.CDS.740, kb|g.24952.CDS.730, kb|g.24952.CDS.2642, kb|g.24952.CDS.3292, kb|g.24952.CDS.3102, kb|g.24952.CDS.4721, kb|g.24952.CDS.5215, kb|g.24952.CDS.3381, kb|g.24952.CDS.2558, kb|g.24952.CDS.5084, kb|g.24952.CDS.1894, kb|g.24952.CDS.3269, kb|g.24952.CDS.3042, kb|g.24952.CDS.490, kb|g.24952.CDS.4836, kb|g.24952.CDS.442